One subsystem of blankName (saracardoso/Metabolic_Models), a genome-scale metabolic model of Homo sapiens: 4034 reactions and 586 genes (part 5 of 21).

670. MAR05974
   citrulline [extracellular] + serine [cytosol] -> citrulline [cytosol] + serine [extracellular]
   Genes: SLC7A9 and SLC7A6 and SLC3A1
   Evidence: PMID 14770309, 14770310

671. MAR05846
   citrulline [cytosol] + Na+ [extracellular] + serine [extracellular] -> citrulline [extracellular] + Na+ [cytosol] + serine [cytosol]
   Genes: SLC7A6
   Evidence: PMID 14770309, 14770310

672. MAR05975
   citrulline [extracellular] + methionine [cytosol] -> citrulline [cytosol] + methionine [extracellular]
   Genes: SLC7A9 and SLC7A6 and SLC3A1
   Evidence: PMID 14770309, 14770310

673. MAR05851
   citrulline [cytosol] + methionine [extracellular] + Na+ [extracellular] -> citrulline [extracellular] + methionine [cytosol] + Na+ [cytosol]
   Genes: SLC7A6
   Evidence: PMID 14770309, 14770310

674. MAR05976
   citrulline [extracellular] + tryptophan [cytosol] -> citrulline [cytosol] + tryptophan [extracellular]
   Genes: SLC7A9 and SLC7A6 and SLC3A1
   Evidence: PMID 14770309, 14770310

675. MAR05856
   citrulline [cytosol] + Na+ [extracellular] + tryptophan [extracellular] -> citrulline [extracellular] + Na+ [cytosol] + tryptophan [cytosol]
   Genes: SLC7A6
   Evidence: PMID 14770309, 14770310

676. MAR05977
   citrulline [extracellular] + phenylalanine [cytosol] -> citrulline [cytosol] + phenylalanine [extracellular]
   Genes: SLC7A9 and SLC7A6 and SLC3A1
   Evidence: PMID 14770309, 14770310

677. MAR05861
   citrulline [cytosol] + Na+ [extracellular] + phenylalanine [extracellular] -> citrulline [extracellular] + Na+ [cytosol] + phenylalanine [cytosol]
   Genes: SLC7A6
   Evidence: PMID 14770309, 14770310

678. MAR05978
   citrulline [extracellular] + tyrosine [cytosol] -> citrulline [cytosol] + tyrosine [extracellular]
   Genes: SLC7A9 and SLC7A6 and SLC3A1
   Evidence: PMID 14770309, 14770310

679. MAR05866
   citrulline [cytosol] + Na+ [extracellular] + tyrosine [extracellular] -> citrulline [extracellular] + Na+ [cytosol] + tyrosine [cytosol]
   Genes: SLC7A6
   Evidence: PMID 14770309, 14770310

680. MAR05979
   citrulline [extracellular] + cysteine [cytosol] -> citrulline [cytosol] + cysteine [extracellular]
   Genes: SLC7A9 and SLC7A6 and SLC3A1
   Evidence: PMID 14770309, 14770310

681. MAR05871
   citrulline [cytosol] + cysteine [extracellular] + Na+ [extracellular] -> citrulline [extracellular] + cysteine [cytosol] + Na+ [cytosol]
   Genes: SLC7A6
   Evidence: PMID 14770309, 14770310

682. MAR05980
   citrulline [extracellular] + leucine [cytosol] -> citrulline [cytosol] + leucine [extracellular]
   Genes: SLC7A9 and SLC7A6 and SLC3A1
   Evidence: PMID 14770309, 14770310

683. MAR05876
   citrulline [cytosol] + leucine [extracellular] + Na+ [extracellular] -> citrulline [extracellular] + leucine [cytosol] + Na+ [cytosol]
   Genes: SLC7A6
   Evidence: PMID 14770309, 14770310

684. MAR05981
   citrulline [extracellular] + proline [cytosol] -> citrulline [cytosol] + proline [extracellular]
   Genes: SLC7A9 and SLC7A6 and SLC3A1
   Evidence: PMID 14770309, 14770310

685. MAR05881
   citrulline [cytosol] + Na+ [extracellular] + proline [extracellular] -> citrulline [extracellular] + Na+ [cytosol] + proline [cytosol]
   Genes: SLC7A6
   Evidence: PMID 14770309, 14770310

686. MAR05983
   citrulline [extracellular] + valine [cytosol] -> citrulline [cytosol] + valine [extracellular]
   Genes: SLC7A9 and SLC7A6 and SLC3A1
   Evidence: PMID 14770309, 14770310

687. MAR05891
   citrulline [cytosol] + Na+ [extracellular] + valine [extracellular] -> citrulline [extracellular] + Na+ [cytosol] + valine [cytosol]
   Genes: SLC7A6
   Evidence: PMID 14770309, 14770310

688. MAR05984
   citrulline [extracellular] + threonine [cytosol] -> citrulline [cytosol] + threonine [extracellular]
   Genes: SLC7A9 and SLC7A6 and SLC3A1
   Evidence: PMID 14770309, 14770310

689. MAR05896
   citrulline [cytosol] + Na+ [extracellular] + threonine [extracellular] -> citrulline [extracellular] + Na+ [cytosol] + threonine [cytosol]
   Genes: SLC7A6
   Evidence: PMID 14770309, 14770310

690. MAR05985
   citrulline [extracellular] + homoserine [cytosol] -> citrulline [cytosol] + homoserine [extracellular]
   Genes: SLC7A9 and SLC7A6 and SLC3A1
   Evidence: PMID 14770309, 14770310

691. MAR05901
   citrulline [cytosol] + homoserine [extracellular] + Na+ [extracellular] -> citrulline [extracellular] + homoserine [cytosol] + Na+ [cytosol]
   Genes: SLC7A6
   Evidence: PMID 14770309, 14770310

692. MAR05986
   citrulline [extracellular] + isoleucine [cytosol] -> citrulline [cytosol] + isoleucine [extracellular]
   Genes: SLC7A9 and SLC7A6 and SLC3A1
   Evidence: PMID 14770309, 14770310

693. MAR05906
   citrulline [cytosol] + isoleucine [extracellular] + Na+ [extracellular] -> citrulline [extracellular] + isoleucine [cytosol] + Na+ [cytosol]
   Genes: SLC7A6
   Evidence: PMID 14770309, 14770310

694. MAR05092
   isoleucine [cytosol] -> isoleucine [extracellular]
   Genes: (SLC7A8 and SLC3A2) or SLC7A2 or SLC7A5 or SLC36A1 or SLC7A1 or SLC43A1 or SLC7A7 or SLC7A3 or SLC43A2
   Evidence: PMID 12930836, 16288981, 911815, 10049700, 10574970, 11389679, 11557028, 11564694, 12824232, 14574404 Closed in the default model.

695. MAR05316
   isoleucine [extracellular] + Na+ [extracellular] -> isoleucine [cytosol] + Na+ [cytosol]
   Genes: SLC6A15 or SLC6A19 or SLC6A14
   Evidence: PMID 12930836, 17322374 Closed in the default model.

696. MAR05472
   glycine [cytosol] + isoleucine [extracellular] <-> glycine [extracellular] + isoleucine [cytosol]
   Genes: SLC7A5
   Evidence: PMID 14770309, 14770310

697. MAR05320
   glycine [extracellular] + Na+ [extracellular] -> glycine [cytosol] + Na+ [cytosol]
   Genes: SLC38A1 or SLC38A2 or SLC38A4 or SLC6A19 or SLC6A14
   Evidence: PMID 12845534, 10823827, 11452978, 15632147 Closed in the default model.

698. MAR05460
   glycine [cytosol] + serine [extracellular] <-> glycine [extracellular] + serine [cytosol]
   Genes: SLC7A5 or SLC7A10 or SLC3A2
   Evidence: PMID 14770309, 14770310

699. MAR05462
   glycine [cytosol] + tryptophan [extracellular] <-> glycine [extracellular] + tryptophan [cytosol]
   Genes: SLC7A5
   Evidence: PMID 14770309, 14770310

700. MAR05463
   glycine [cytosol] + phenylalanine [extracellular] <-> glycine [extracellular] + phenylalanine [cytosol]
   Genes: SLC7A5
   Evidence: PMID 14770309, 14770310

701. MAR05464
   glycine [cytosol] + tyrosine [extracellular] <-> glycine [extracellular] + tyrosine [cytosol]
   Genes: SLC7A5
   Evidence: PMID 14770309, 14770310

702. MAR05466
   glycine [cytosol] + leucine [extracellular] <-> glycine [extracellular] + leucine [cytosol]
   Genes: SLC7A5
   Evidence: PMID 14770309, 14770310

703. MAR05467
   glycine [cytosol] + proline [extracellular] <-> glycine [extracellular] + proline [cytosol]
   Genes: SLC7A5
   Evidence: PMID 14770309, 14770310

704. MAR05469
   glycine [cytosol] + valine [extracellular] <-> glycine [extracellular] + valine [cytosol]
   Genes: SLC7A5
   Evidence: PMID 14770309, 14770310

705. MAR05470
   glycine [cytosol] + threonine [extracellular] <-> glycine [extracellular] + threonine [cytosol]
   Genes: SLC7A5 or SLC7A10 or SLC3A2
   Evidence: PMID 14770309, 14770310

706. MAR05471
   glycine [cytosol] + homoserine [extracellular] <-> glycine [extracellular] + homoserine [cytosol]
   Genes: SLC7A5
   Evidence: PMID 14770309, 14770310

707. MAR05588
   glutamine [cytosol] + glycine [extracellular] + Na+ [extracellular] -> glutamine [extracellular] + glycine [cytosol] + Na+ [cytosol]
   Genes: SLC7A6 or SLC7A5
   Evidence: PMID 14770309, 14770310

708. MAR05493
   glutamine [cytosol] + leucine [extracellular] <-> glutamine [extracellular] + leucine [cytosol]
   Genes: SLC7A5
   Evidence: PMID 14770309, 14770310

709. MAR05494
   glutamine [cytosol] + proline [extracellular] <-> glutamine [extracellular] + proline [cytosol]
   Genes: SLC7A5
   Evidence: PMID 14770309, 14770310

710. MAR05496
   glutamine [cytosol] + valine [extracellular] <-> glutamine [extracellular] + valine [cytosol]
   Genes: SLC7A5
   Evidence: PMID 14770309, 14770310

711. MAR05497
   glutamine [cytosol] + threonine [extracellular] <-> glutamine [extracellular] + threonine [cytosol]
   Genes: SLC7A5 or SLC7A10 or SLC3A2
   Evidence: PMID 14770309, 14770310

712. MAR05498
   glutamine [cytosol] + homoserine [extracellular] <-> glutamine [extracellular] + homoserine [cytosol]
   Genes: SLC7A5
   Evidence: PMID 14770309, 14770310

713. MAR05499
   glutamine [cytosol] + isoleucine [extracellular] <-> glutamine [extracellular] + isoleucine [cytosol]
   Genes: SLC7A5
   Evidence: PMID 14770309, 14770310

714. MAR05617
   glutamine [extracellular] + glycine [cytosol] + Na+ [extracellular] -> glutamine [cytosol] + glycine [extracellular] + Na+ [cytosol]
   Genes: SLC7A6 or SLC7A5
   Evidence: PMID 14770309, 14770310

715. MAR05634
   glutamine [cytosol] + Na+ [extracellular] + serine [extracellular] -> glutamine [extracellular] + Na+ [cytosol] + serine [cytosol]
   Genes: SLC7A6 or SLC1A5
   Evidence: PMID 14770309, 14770310

716. MAR05619
   glutamine [extracellular] + Na+ [extracellular] + serine [cytosol] -> glutamine [cytosol] + Na+ [cytosol] + serine [extracellular]
   Genes: SLC7A6 or SLC1A5
   Evidence: PMID 14770309, 14770310

717. MAR05649
   glutamine [cytosol] + methionine [extracellular] + Na+ [extracellular] -> glutamine [extracellular] + methionine [cytosol] + Na+ [cytosol]
   Genes: SLC7A6 or SLC7A5
   Evidence: PMID 14770309, 14770310

718. MAR05620
   glutamine [extracellular] + methionine [cytosol] + Na+ [extracellular] -> glutamine [cytosol] + methionine [extracellular] + Na+ [cytosol]
   Genes: SLC7A6 or SLC7A5
   Evidence: PMID 14770309, 14770310

719. MAR05664
   glutamine [cytosol] + Na+ [extracellular] + tryptophan [extracellular] -> glutamine [extracellular] + Na+ [cytosol] + tryptophan [cytosol]
   Genes: SLC7A6 or SLC7A5
   Evidence: PMID 14770309, 14770310

720. MAR05621
   glutamine [extracellular] + Na+ [extracellular] + tryptophan [cytosol] -> glutamine [cytosol] + Na+ [cytosol] + tryptophan [extracellular]
   Genes: SLC7A6 or SLC7A5
   Evidence: PMID 14770309, 14770310

721. MAR05679
   glutamine [cytosol] + Na+ [extracellular] + phenylalanine [extracellular] -> glutamine [extracellular] + Na+ [cytosol] + phenylalanine [cytosol]
   Genes: SLC7A6
   Evidence: PMID 14770309, 14770310

722. MAR05622
   glutamine [extracellular] + Na+ [extracellular] + phenylalanine [cytosol] -> glutamine [cytosol] + Na+ [cytosol] + phenylalanine [extracellular]
   Genes: SLC7A6 or SLC7A5
   Evidence: PMID 14770309, 14770310

723. MAR05694
   glutamine [cytosol] + Na+ [extracellular] + tyrosine [extracellular] -> glutamine [extracellular] + Na+ [cytosol] + tyrosine [cytosol]
   Genes: SLC7A6
   Evidence: PMID 14770309, 14770310

724. MAR05623
   glutamine [extracellular] + Na+ [extracellular] + tyrosine [cytosol] -> glutamine [cytosol] + Na+ [cytosol] + tyrosine [extracellular]
   Genes: SLC7A6 or SLC7A5
   Evidence: PMID 14770309, 14770310

725. MAR05709
   cysteine [extracellular] + glutamine [cytosol] + Na+ [extracellular] -> cysteine [cytosol] + glutamine [extracellular] + Na+ [cytosol]
   Genes: SLC7A6 or SLC1A5 or SLC1A4
   Evidence: PMID 14770309, 14770310

726. MAR05553
   cysteine [cytosol] + valine [extracellular] <-> cysteine [extracellular] + valine [cytosol]
   Genes: SLC7A5
   Evidence: PMID 14770309, 14770310

727. MAR05554
   cysteine [cytosol] + threonine [extracellular] <-> cysteine [extracellular] + threonine [cytosol]
   Genes: SLC7A5
   Evidence: PMID 14770309, 14770310

728. MAR05555
   cysteine [cytosol] + homoserine [extracellular] <-> cysteine [extracellular] + homoserine [cytosol]
   Genes: SLC7A5
   Evidence: PMID 14770309, 14770310

729. MAR05556
   cysteine [cytosol] + isoleucine [extracellular] <-> cysteine [extracellular] + isoleucine [cytosol]
   Genes: SLC7A5
   Evidence: PMID 14770309, 14770310

730. MAR05707
   cysteine [extracellular] + glycine [cytosol] + Na+ [extracellular] -> cysteine [cytosol] + glycine [extracellular] + Na+ [cytosol]
   Genes: SLC7A6
   Evidence: PMID 14770309, 14770310

731. MAR05594
   cysteine [cytosol] + glycine [extracellular] + Na+ [extracellular] -> cysteine [extracellular] + glycine [cytosol] + Na+ [cytosol]
   Genes: SLC7A6 or SLC7A5
   Evidence: PMID 14770309, 14770310

732. MAR05710
   cysteine [extracellular] + Na+ [extracellular] + serine [cytosol] -> cysteine [cytosol] + Na+ [cytosol] + serine [extracellular]
   Genes: SLC7A6 or SLC1A5 or SLC1A4
   Evidence: PMID 14770309, 14770310

733. MAR05624
   cysteine [cytosol] + glutamine [extracellular] + Na+ [extracellular] -> cysteine [extracellular] + glutamine [cytosol] + Na+ [cytosol]
   Genes: SLC7A6 or SLC1A5
   Evidence: PMID 14770309, 14770310

734. MAR05711
   cysteine [extracellular] + methionine [cytosol] + Na+ [extracellular] -> cysteine [cytosol] + methionine [extracellular] + Na+ [cytosol]
   Genes: SLC7A6
   Evidence: PMID 14770309, 14770310

735. MAR05639
   cysteine [cytosol] + Na+ [extracellular] + serine [extracellular] -> cysteine [extracellular] + Na+ [cytosol] + serine [cytosol]
   Genes: SLC7A6 or SLC1A5 or SLC1A4
   Evidence: PMID 14770309, 14770310

736. MAR05712
   cysteine [extracellular] + Na+ [extracellular] + tryptophan [cytosol] -> cysteine [cytosol] + Na+ [cytosol] + tryptophan [extracellular]
   Genes: SLC7A6
   Evidence: PMID 14770309, 14770310

737. MAR05654
   cysteine [cytosol] + methionine [extracellular] + Na+ [extracellular] -> cysteine [extracellular] + methionine [cytosol] + Na+ [cytosol]
   Genes: SLC7A6 or SLC7A5
   Evidence: PMID 14770309, 14770310

738. MAR05713
   cysteine [extracellular] + Na+ [extracellular] + phenylalanine [cytosol] -> cysteine [cytosol] + Na+ [cytosol] + phenylalanine [extracellular]
   Genes: SLC7A6
   Evidence: PMID 14770309, 14770310

739. MAR05669
   cysteine [cytosol] + Na+ [extracellular] + tryptophan [extracellular] -> cysteine [extracellular] + Na+ [cytosol] + tryptophan [cytosol]
   Genes: SLC7A6 or SLC7A5
   Evidence: PMID 14770309, 14770310

740. MAR05714
   cysteine [extracellular] + Na+ [extracellular] + tyrosine [cytosol] -> cysteine [cytosol] + Na+ [cytosol] + tyrosine [extracellular]
   Genes: SLC7A6
   Evidence: PMID 14770309, 14770310

741. MAR05684
   cysteine [cytosol] + Na+ [extracellular] + phenylalanine [extracellular] -> cysteine [extracellular] + Na+ [cytosol] + phenylalanine [cytosol]
   Genes: SLC7A6
   Evidence: PMID 14770309, 14770310

742. MAR05715
   cysteine [extracellular] + leucine [cytosol] + Na+ [extracellular] -> cysteine [cytosol] + leucine [extracellular] + Na+ [cytosol]
   Genes: SLC7A6
   Evidence: PMID 14770309, 14770310

743. MAR05699
   cysteine [cytosol] + Na+ [extracellular] + tyrosine [extracellular] -> cysteine [extracellular] + Na+ [cytosol] + tyrosine [cytosol]
   Genes: SLC7A6
   Evidence: PMID 14770309, 14770310

744. MAR05716
   cysteine [extracellular] + Na+ [extracellular] + proline [cytosol] -> cysteine [cytosol] + Na+ [cytosol] + proline [extracellular]
   Genes: SLC7A6
   Evidence: PMID 14770309, 14770310

745. MAR05730
   cysteine [cytosol] + leucine [extracellular] + Na+ [extracellular] -> cysteine [extracellular] + leucine [cytosol] + Na+ [cytosol]
   Genes: SLC7A6
   Evidence: PMID 14770309, 14770310

746. MAR05718
   cysteine [extracellular] + Na+ [extracellular] + valine [cytosol] -> cysteine [cytosol] + Na+ [cytosol] + valine [extracellular]
   Genes: SLC7A6
   Evidence: PMID 14770309, 14770310

747. MAR05745
   cysteine [cytosol] + Na+ [extracellular] + proline [extracellular] -> cysteine [extracellular] + Na+ [cytosol] + proline [cytosol]
   Genes: SLC7A6
   Evidence: PMID 14770309, 14770310

748. MAR05719
   cysteine [extracellular] + Na+ [extracellular] + threonine [cytosol] -> cysteine [cytosol] + Na+ [cytosol] + threonine [extracellular]
   Genes: SLC7A6 or SLC1A5 or SLC1A4 or SLC7A11
   Evidence: PMID 14770309, 14770310 Closed in the default model.

749. MAR05775
   cysteine [cytosol] + Na+ [extracellular] + valine [extracellular] -> cysteine [extracellular] + Na+ [cytosol] + valine [cytosol]
   Genes: SLC7A6
   Evidence: PMID 14770309, 14770310

750. MAR05720
   cysteine [extracellular] + homoserine [cytosol] + Na+ [extracellular] -> cysteine [cytosol] + homoserine [extracellular] + Na+ [cytosol]
   Genes: SLC7A6
   Evidence: PMID 14770309, 14770310

751. MAR05790
   cysteine [cytosol] + Na+ [extracellular] + threonine [extracellular] -> cysteine [extracellular] + Na+ [cytosol] + threonine [cytosol]
   Genes: SLC7A6 or SLC1A5 or SLC1A4
   Evidence: PMID 14770309, 14770310

752. MAR05721
   cysteine [extracellular] + isoleucine [cytosol] + Na+ [extracellular] -> cysteine [cytosol] + isoleucine [extracellular] + Na+ [cytosol]
   Genes: SLC7A6
   Evidence: PMID 14770309, 14770310

753. MAR05805
   cysteine [cytosol] + homoserine [extracellular] + Na+ [extracellular] -> cysteine [extracellular] + homoserine [cytosol] + Na+ [cytosol]
   Genes: SLC7A6
   Evidence: PMID 14770309, 14770310

754. MAR05867
   cysteine [extracellular] + lysine [cytosol] + Na+ [extracellular] -> cysteine [cytosol] + lysine [extracellular] + Na+ [cytosol]
   Genes: SLC7A6
   Evidence: PMID 14770309, 14770310

755. MAR05820
   cysteine [cytosol] + isoleucine [extracellular] + Na+ [extracellular] -> cysteine [extracellular] + isoleucine [cytosol] + Na+ [cytosol]
   Genes: SLC7A6
   Evidence: PMID 14770309, 14770310

756. MAR05869
   cysteine [extracellular] + Na+ [extracellular] + ornithine [cytosol] -> cysteine [cytosol] + Na+ [cytosol] + ornithine [extracellular]
   Genes: SLC7A6
   Evidence: PMID 14770309, 14770310

757. MAR05915
   cysteine [cytosol] + lysine [extracellular] -> cysteine [extracellular] + lysine [cytosol]
   Genes: SLC7A9 and SLC7A6 and SLC3A1
   Evidence: PMID 14770309, 14770310

758. MAR05870
   cysteine [extracellular] + histidine [cytosol] + Na+ [extracellular] -> cysteine [cytosol] + histidine [extracellular] + Na+ [cytosol]
   Genes: SLC7A6
   Evidence: PMID 14770309, 14770310

759. MAR05947
   cysteine [cytosol] + ornithine [extracellular] -> cysteine [extracellular] + ornithine [cytosol]
   Genes: SLC7A9 and SLC7A6 and SLC3A1
   Evidence: PMID 14770309, 14770310

760. MAR06377
   cysteine [extracellular] + Na+ [extracellular] -> cysteine [cytosol] + Na+ [cytosol]
   Genes: SLC6A15 or SLC1A5 or SLC1A4 or SLC38A4 or SLC6A19 or SLC6A14
   Evidence: PMID 12845534, 10823827, 11452978, 15632147 Closed in the default model.

761. MAR05963
   cysteine [cytosol] + histidine [extracellular] -> cysteine [extracellular] + histidine [cytosol]
   Genes: SLC7A9 and SLC7A6 and SLC3A1
   Evidence: PMID 14770309, 14770310

762. MAR09599
   chloride [extracellular] + cysteine [extracellular] + 2 Na+ [extracellular] -> chloride [cytosol] + cysteine [cytosol] + 2 Na+ [cytosol]
   Genes: SLC6A9 or SLC6A14 Closed in the default model.

763. MAR05121
   cysteine [cytosol] -> cysteine [mitochondria]
   Evidence: PMID 911815, 12930836, 16288981

764. Transport of L-Cysteine with Symport of Sodium And Antiport of Proton by Snat5 Transporter
   cysteine [extracellular] + H+ [cytosol] + Na+ [extracellular] -> cysteine [cytosol] + H+ [extracellular] + Na+ [cytosol]
   Genes: SLC38A5
   Evidence: PMID 12845534, 4652039, 18195088 Closed in the default model.

765. Cysteine Transport by B0At3
   chloride [extracellular] + cysteine [extracellular] + Na+ [extracellular] -> chloride [cytosol] + cysteine [cytosol] + Na+ [cytosol]
   Genes: CLTRN and SLC6A18 Closed in the default model.

766. MAR05070
   histidine [cytosol] -> histidine [extracellular]
   Genes: (SLC7A8 and SLC3A2) or SLC7A2 or SLC7A5 or SLC36A1 or SLC7A1 or SLC43A1 or SLC7A7 or SLC7A3 or SLC43A2
   Evidence: PMID 14770310, 11004451, 15465786, 16082501, 17466261, 7718542, 10049700, 10072483, 10391915, 10574970, 11311135, 11389679, 11557028, 11564694, 11742812, 11827462, 12117417, 12824232, 14574404, 7690540, 9751058, 9759917, 12883891, 16288981, 1904693, 4424190, 6432599, 9868191 Closed in the default model.

767. MAR05333
   histidine [extracellular] + Na+ [extracellular] -> histidine [cytosol] + Na+ [cytosol]
   Genes: SLC38A2 or SLC38A4 or SLC6A14
   Evidence: PMID 10823827, 12845534 Closed in the default model.

768. MAR05580
   histidine [cytosol] + lysine [extracellular] <-> histidine [extracellular] + lysine [cytosol]
   Genes: SLC7A6 or SLC7A5
   Evidence: PMID 14770309, 14770310

769. MAR05335
   H+ [cytosol] + histidine [extracellular] + 2 Na+ [extracellular] -> H+ [extracellular] + histidine [cytosol] + 2 Na+ [cytosol]
   Genes: SLC38A3 Closed in the default model.

770. MAR05585
   histidine [cytosol] + ornithine [extracellular] <-> histidine [extracellular] + ornithine [cytosol]
   Genes: SLC7A6 or SLC7A5
   Evidence: PMID 14770309, 14770310

771. MAR05955
   glycine [cytosol] + histidine [extracellular] -> glycine [extracellular] + histidine [cytosol]
   Genes: SLC7A9 and SLC7A6 and SLC3A1
   Evidence: PMID 14770309, 14770310

772. MAR05589
   glycine [extracellular] + Na+ [extracellular] + serine [cytosol] -> glycine [cytosol] + Na+ [cytosol] + serine [extracellular]
   Genes: SLC7A6 or SLC7A5
   Evidence: PMID 14770309, 14770310

773. MAR05632
   glycine [cytosol] + Na+ [extracellular] + serine [extracellular] -> glycine [extracellular] + Na+ [cytosol] + serine [cytosol]
   Genes: SLC7A6 or SLC7A5
   Evidence: PMID 14770309, 14770310

774. MAR05590
   glycine [extracellular] + methionine [cytosol] + Na+ [extracellular] -> glycine [cytosol] + methionine [extracellular] + Na+ [cytosol]
   Genes: SLC7A6 or SLC7A5
   Evidence: PMID 14770309, 14770310

775. MAR05647
   glycine [cytosol] + methionine [extracellular] + Na+ [extracellular] -> glycine [extracellular] + methionine [cytosol] + Na+ [cytosol]
   Genes: SLC7A6 or SLC7A5
   Evidence: PMID 14770309, 14770310

776. MAR05591
   glycine [extracellular] + Na+ [extracellular] + tryptophan [cytosol] -> glycine [cytosol] + Na+ [cytosol] + tryptophan [extracellular]
   Genes: SLC7A6 or SLC7A5
   Evidence: PMID 14770309, 14770310

777. MAR05662
   glycine [cytosol] + Na+ [extracellular] + tryptophan [extracellular] -> glycine [extracellular] + Na+ [cytosol] + tryptophan [cytosol]
   Genes: SLC7A6 or SLC7A5
   Evidence: PMID 14770309, 14770310

778. MAR05592
   glycine [extracellular] + Na+ [extracellular] + phenylalanine [cytosol] -> glycine [cytosol] + Na+ [cytosol] + phenylalanine [extracellular]
   Genes: SLC7A6 or SLC7A5
   Evidence: PMID 14770309, 14770310

779. MAR05677
   glycine [cytosol] + Na+ [extracellular] + phenylalanine [extracellular] -> glycine [extracellular] + Na+ [cytosol] + phenylalanine [cytosol]
   Genes: SLC7A6
   Evidence: PMID 14770309, 14770310

780. MAR05593
   glycine [extracellular] + Na+ [extracellular] + tyrosine [cytosol] -> glycine [cytosol] + Na+ [cytosol] + tyrosine [extracellular]
   Genes: SLC7A6 or SLC7A5
   Evidence: PMID 14770309, 14770310

781. MAR05692
   glycine [cytosol] + Na+ [extracellular] + tyrosine [extracellular] -> glycine [extracellular] + Na+ [cytosol] + tyrosine [cytosol]
   Genes: SLC7A6
   Evidence: PMID 14770309, 14770310

782. MAR05595
   glycine [extracellular] + leucine [cytosol] + Na+ [extracellular] -> glycine [cytosol] + leucine [extracellular] + Na+ [cytosol]
   Genes: SLC7A6 or SLC7A5
   Evidence: PMID 14770309, 14770310

783. MAR05722
   glycine [cytosol] + leucine [extracellular] + Na+ [extracellular] -> glycine [extracellular] + leucine [cytosol] + Na+ [cytosol]
   Genes: SLC7A6
   Evidence: PMID 14770309, 14770310

784. MAR05596
   glycine [extracellular] + Na+ [extracellular] + proline [cytosol] -> glycine [cytosol] + Na+ [cytosol] + proline [extracellular]
   Genes: SLC7A6 or SLC7A5
   Evidence: PMID 14770309, 14770310

785. MAR05737
   glycine [cytosol] + Na+ [extracellular] + proline [extracellular] -> glycine [extracellular] + Na+ [cytosol] + proline [cytosol]
   Genes: SLC7A6
   Evidence: PMID 14770309, 14770310

786. MAR05598
   glycine [extracellular] + Na+ [extracellular] + valine [cytosol] -> glycine [cytosol] + Na+ [cytosol] + valine [extracellular]
   Genes: SLC7A6 or SLC7A5
   Evidence: PMID 14770309, 14770310

787. MAR05767
   glycine [cytosol] + Na+ [extracellular] + valine [extracellular] -> glycine [extracellular] + Na+ [cytosol] + valine [cytosol]
   Genes: SLC7A6
   Evidence: PMID 14770309, 14770310

788. MAR05599
   glycine [extracellular] + Na+ [extracellular] + threonine [cytosol] -> glycine [cytosol] + Na+ [cytosol] + threonine [extracellular]
   Genes: SLC7A6 or SLC7A5
   Evidence: PMID 14770309, 14770310

789. MAR05782
   glycine [cytosol] + Na+ [extracellular] + threonine [extracellular] -> glycine [extracellular] + Na+ [cytosol] + threonine [cytosol]
   Genes: SLC7A6
   Evidence: PMID 14770309, 14770310

790. MAR05600
   glycine [extracellular] + homoserine [cytosol] + Na+ [extracellular] -> glycine [cytosol] + homoserine [extracellular] + Na+ [cytosol]
   Genes: SLC7A6 or SLC7A5
   Evidence: PMID 14770309, 14770310

791. MAR05797
   glycine [cytosol] + homoserine [extracellular] + Na+ [extracellular] -> glycine [extracellular] + homoserine [cytosol] + Na+ [cytosol]
   Genes: SLC7A6
   Evidence: PMID 14770309, 14770310

792. MAR05601
   glycine [extracellular] + isoleucine [cytosol] + Na+ [extracellular] -> glycine [cytosol] + isoleucine [extracellular] + Na+ [cytosol]
   Genes: SLC7A6 or SLC7A5
   Evidence: PMID 14770309, 14770310

793. MAR05812
   glycine [cytosol] + isoleucine [extracellular] + Na+ [extracellular] -> glycine [extracellular] + isoleucine [cytosol] + Na+ [cytosol]
   Genes: SLC7A6
   Evidence: PMID 14770309, 14770310

794. MAR05827
   glycine [extracellular] + lysine [cytosol] + Na+ [extracellular] -> glycine [cytosol] + lysine [extracellular] + Na+ [cytosol]
   Genes: SLC7A6
   Evidence: PMID 14770309, 14770310

795. MAR05907
   glycine [cytosol] + lysine [extracellular] -> glycine [extracellular] + lysine [cytosol]
   Genes: SLC7A9 and SLC7A6 and SLC3A1
   Evidence: PMID 14770309, 14770310

796. MAR05829
   glycine [extracellular] + Na+ [extracellular] + ornithine [cytosol] -> glycine [cytosol] + Na+ [cytosol] + ornithine [extracellular]
   Genes: SLC7A6
   Evidence: PMID 14770309, 14770310

797. MAR05939
   glycine [cytosol] + ornithine [extracellular] -> glycine [extracellular] + ornithine [cytosol]
   Genes: SLC7A9 and SLC7A6 and SLC3A1
   Evidence: PMID 14770309, 14770310

798. MAR05830
   glycine [extracellular] + histidine [cytosol] + Na+ [extracellular] -> glycine [cytosol] + histidine [extracellular] + Na+ [cytosol]
   Genes: SLC7A6
   Evidence: PMID 14770309, 14770310

799. MAR07644
   D-alanine [cytosol] + glycine [extracellular] <-> D-alanine [extracellular] + glycine [cytosol]
   Genes: SLC7A10 and SLC3A2

800. MAR07645
   D-alanine [extracellular] + H+ [extracellular] -> D-alanine [cytosol] + H+ [cytosol]
   Genes: SLC36A1 Closed in the default model.

801. MAR07643
   D-alanine [cytosol] + glutamine [extracellular] -> D-alanine [extracellular] + glutamine [cytosol]
   Genes: SLC7A10 and SLC3A2 Closed in the default model.

802. MAR09190
   D-alanine [extracellular] -> D-alanine [cytosol]
   Genes: SLC7A10 and SLC3A2 Closed in the default model.

803. MAR07646
   D-alanine [cytosol] -> D-alanine [peroxisome]
   Genes: SLC36A1 Closed in the default model.

804. MAR05724
   glutamine [cytosol] + leucine [extracellular] + Na+ [extracellular] -> glutamine [extracellular] + leucine [cytosol] + Na+ [cytosol]
   Genes: SLC7A6
   Evidence: PMID 14770309, 14770310

805. MAR05625
   glutamine [extracellular] + leucine [cytosol] + Na+ [extracellular] -> glutamine [cytosol] + leucine [extracellular] + Na+ [cytosol]
   Genes: SLC7A6 or SLC7A5
   Evidence: PMID 14770309, 14770310

806. MAR05739
   glutamine [cytosol] + Na+ [extracellular] + proline [extracellular] -> glutamine [extracellular] + Na+ [cytosol] + proline [cytosol]
   Genes: SLC7A6
   Evidence: PMID 14770309, 14770310

807. MAR05626
   glutamine [extracellular] + Na+ [extracellular] + proline [cytosol] -> glutamine [cytosol] + Na+ [cytosol] + proline [extracellular]
   Genes: SLC7A6 or SLC7A5
   Evidence: PMID 14770309, 14770310

808. MAR05769
   glutamine [cytosol] + Na+ [extracellular] + valine [extracellular] -> glutamine [extracellular] + Na+ [cytosol] + valine [cytosol]
   Genes: SLC7A6
   Evidence: PMID 14770309, 14770310

809. MAR05628
   glutamine [extracellular] + Na+ [extracellular] + valine [cytosol] -> glutamine [cytosol] + Na+ [cytosol] + valine [extracellular]
   Genes: SLC7A6 or SLC7A5
   Evidence: PMID 14770309, 14770310

810. MAR05784
   glutamine [cytosol] + Na+ [extracellular] + threonine [extracellular] -> glutamine [extracellular] + Na+ [cytosol] + threonine [cytosol]
   Genes: SLC7A6 or SLC1A5
   Evidence: PMID 14770309, 14770310

811. MAR05629
   glutamine [extracellular] + Na+ [extracellular] + threonine [cytosol] -> glutamine [cytosol] + Na+ [cytosol] + threonine [extracellular]
   Genes: SLC7A6 or SLC1A5
   Evidence: PMID 14770309, 14770310

812. MAR05799
   glutamine [cytosol] + homoserine [extracellular] + Na+ [extracellular] -> glutamine [extracellular] + homoserine [cytosol] + Na+ [cytosol]
   Genes: SLC7A6
   Evidence: PMID 14770309, 14770310

813. MAR05630
   glutamine [extracellular] + homoserine [cytosol] + Na+ [extracellular] -> glutamine [cytosol] + homoserine [extracellular] + Na+ [cytosol]
   Genes: SLC7A6 or SLC7A5
   Evidence: PMID 14770309, 14770310

814. MAR05814
   glutamine [cytosol] + isoleucine [extracellular] + Na+ [extracellular] -> glutamine [extracellular] + isoleucine [cytosol] + Na+ [cytosol]
   Genes: SLC7A6
   Evidence: PMID 14770309, 14770310

815. MAR05631
   glutamine [extracellular] + isoleucine [cytosol] + Na+ [extracellular] -> glutamine [cytosol] + isoleucine [extracellular] + Na+ [cytosol]
   Genes: SLC7A6 or SLC7A5
   Evidence: PMID 14770309, 14770310

816. MAR05909
   glutamine [cytosol] + lysine [extracellular] -> glutamine [extracellular] + lysine [cytosol]
   Genes: SLC7A9 and SLC7A6 and SLC3A1
   Evidence: PMID 14770309, 14770310

817. MAR05837
   glutamine [extracellular] + lysine [cytosol] + Na+ [extracellular] -> glutamine [cytosol] + lysine [extracellular] + Na+ [cytosol]
   Genes: SLC7A6
   Evidence: PMID 14770309, 14770310

818. MAR05941
   glutamine [cytosol] + ornithine [extracellular] -> glutamine [extracellular] + ornithine [cytosol]
   Genes: SLC7A9 and SLC7A6 and SLC3A1
   Evidence: PMID 14770309, 14770310

819. MAR05839
   glutamine [extracellular] + Na+ [extracellular] + ornithine [cytosol] -> glutamine [cytosol] + Na+ [cytosol] + ornithine [extracellular]
   Genes: SLC7A6
   Evidence: PMID 14770309, 14770310

820. MAR05957
   glutamine [cytosol] + histidine [extracellular] -> glutamine [extracellular] + histidine [cytosol]
   Genes: SLC7A9 and SLC7A6 and SLC3A1
   Evidence: PMID 14770309, 14770310

821. MAR05840
   glutamine [extracellular] + histidine [cytosol] + Na+ [extracellular] -> glutamine [cytosol] + histidine [extracellular] + Na+ [cytosol]
   Genes: SLC7A6
   Evidence: PMID 14770309, 14770310

822. MAR05101
   glutamine [cytosol] + H+ [inner mitochondria] -> glutamine [mitochondria] + H+ [mitochondria]
   Evidence: PMID 11004451, 2015813

823. MAR05102
   glutamine [mitochondria] + H+ [inner mitochondria] -> glutamine [cytosol] + H+ [mitochondria] Closed in the default model.

824. L-Glutamine Transport via Electroneutral Transporter
   glutamine [cytosol] -> glutamine [mitochondria] Closed in the default model.

825. MAR05958
   histidine [extracellular] + serine [cytosol] -> histidine [cytosol] + serine [extracellular]
   Genes: SLC7A9 and SLC7A6 and SLC3A1
   Evidence: PMID 14770309, 14770310

826. MAR05845
   histidine [cytosol] + Na+ [extracellular] + serine [extracellular] -> histidine [extracellular] + Na+ [cytosol] + serine [cytosol]
   Genes: SLC7A6
   Evidence: PMID 14770309, 14770310

827. MAR05959
   histidine [extracellular] + methionine [cytosol] -> histidine [cytosol] + methionine [extracellular]
   Genes: SLC7A9 and SLC7A6 and SLC3A1
   Evidence: PMID 14770309, 14770310

828. MAR05850
   histidine [cytosol] + methionine [extracellular] + Na+ [extracellular] -> histidine [extracellular] + methionine [cytosol] + Na+ [cytosol]
   Genes: SLC7A6
   Evidence: PMID 14770309, 14770310

829. MAR05960
   histidine [extracellular] + tryptophan [cytosol] -> histidine [cytosol] + tryptophan [extracellular]
   Genes: SLC7A9 and SLC7A6 and SLC3A1
   Evidence: PMID 14770309, 14770310

830. MAR05855
   histidine [cytosol] + Na+ [extracellular] + tryptophan [extracellular] -> histidine [extracellular] + Na+ [cytosol] + tryptophan [cytosol]
   Genes: SLC7A6
   Evidence: PMID 14770309, 14770310

831. MAR05961
   histidine [extracellular] + phenylalanine [cytosol] -> histidine [cytosol] + phenylalanine [extracellular]
   Genes: SLC7A9 and SLC7A6 and SLC3A1
   Evidence: PMID 14770309, 14770310

832. MAR05860
   histidine [cytosol] + Na+ [extracellular] + phenylalanine [extracellular] -> histidine [extracellular] + Na+ [cytosol] + phenylalanine [cytosol]
   Genes: SLC7A6
   Evidence: PMID 14770309, 14770310

833. MAR05962
   histidine [extracellular] + tyrosine [cytosol] -> histidine [cytosol] + tyrosine [extracellular]
   Genes: SLC7A9 and SLC7A6 and SLC3A1
   Evidence: PMID 14770309, 14770310

834. MAR05865
   histidine [cytosol] + Na+ [extracellular] + tyrosine [extracellular] -> histidine [extracellular] + Na+ [cytosol] + tyrosine [cytosol]
   Genes: SLC7A6
   Evidence: PMID 14770309, 14770310

835. MAR05964
   histidine [extracellular] + leucine [cytosol] -> histidine [cytosol] + leucine [extracellular]
   Genes: SLC7A9 and SLC7A6 and SLC3A1
   Evidence: PMID 14770309, 14770310

836. MAR05875
   histidine [cytosol] + leucine [extracellular] + Na+ [extracellular] -> histidine [extracellular] + leucine [cytosol] + Na+ [cytosol]
   Genes: SLC7A6
   Evidence: PMID 14770309, 14770310

837. MAR05965
   histidine [extracellular] + proline [cytosol] -> histidine [cytosol] + proline [extracellular]
   Genes: SLC7A9 and SLC7A6 and SLC3A1
   Evidence: PMID 14770309, 14770310

838. MAR05880
   histidine [cytosol] + Na+ [extracellular] + proline [extracellular] -> histidine [extracellular] + Na+ [cytosol] + proline [cytosol]
   Genes: SLC7A6
   Evidence: PMID 14770309, 14770310

839. MAR05967
   histidine [extracellular] + valine [cytosol] -> histidine [cytosol] + valine [extracellular]
   Genes: SLC7A9 and SLC7A6 and SLC3A1
   Evidence: PMID 14770309, 14770310

840. MAR05890
   histidine [cytosol] + Na+ [extracellular] + valine [extracellular] -> histidine [extracellular] + Na+ [cytosol] + valine [cytosol]
   Genes: SLC7A6
   Evidence: PMID 14770309, 14770310

841. MAR05968
   histidine [extracellular] + threonine [cytosol] -> histidine [cytosol] + threonine [extracellular]
   Genes: SLC7A9 and SLC7A6 and SLC3A1
   Evidence: PMID 14770309, 14770310

842. MAR05895
   histidine [cytosol] + Na+ [extracellular] + threonine [extracellular] -> histidine [extracellular] + Na+ [cytosol] + threonine [cytosol]
   Genes: SLC7A6
   Evidence: PMID 14770309, 14770310

843. MAR05969
   histidine [extracellular] + homoserine [cytosol] -> histidine [cytosol] + homoserine [extracellular]
   Genes: SLC7A9 and SLC7A6 and SLC3A1
   Evidence: PMID 14770309, 14770310

844. MAR05900
   histidine [cytosol] + homoserine [extracellular] + Na+ [extracellular] -> histidine [extracellular] + homoserine [cytosol] + Na+ [cytosol]
   Genes: SLC7A6
   Evidence: PMID 14770309, 14770310

845. MAR05970
   histidine [extracellular] + isoleucine [cytosol] -> histidine [cytosol] + isoleucine [extracellular]
   Genes: SLC7A9 and SLC7A6 and SLC3A1
   Evidence: PMID 14770309, 14770310

846. MAR05905
   histidine [cytosol] + isoleucine [extracellular] + Na+ [extracellular] -> histidine [extracellular] + isoleucine [cytosol] + Na+ [cytosol]
   Genes: SLC7A6
   Evidence: PMID 14770309, 14770310

847. MAR06384
   H+ [cytosol] + histidine [extracellular] + Na+ [extracellular] -> H+ [extracellular] + histidine [cytosol] + Na+ [cytosol]
   Genes: SLC38A5 or SLC38A2 or SLC6A14
   Evidence: PMID 12845534 Closed in the default model.

848. MAR06303
   H+ [cytosol] + histidine [cytosol] + lysine [mitochondria] -> H+ [mitochondria] + histidine [mitochondria] + lysine [cytosol]
   Genes: SLC25A2
   Evidence: PMID 14598172 Closed in the default model.

849. MAR06304
   histidine [mitochondria] + lysine [cytosol] + H+ [inner mitochondria] -> H+ [mitochondria] + histidine [cytosol] + lysine [mitochondria]
   Genes: SLC25A2
   Evidence: PMID 14598172 Closed in the default model.

850. MAR06313
   H+ [cytosol] + histidine [cytosol] + ornithine [mitochondria] -> H+ [mitochondria] + histidine [mitochondria] + ornithine [cytosol]
   Genes: SLC25A15 or SLC25A2
   Evidence: PMID 14598172 Closed in the default model.

Subsystem: Transport reactions